Pathway: Vancomycin resistance - Rhodococcus sp. P1Y
KEGG pathway rhop01502
Organism: Rhodococcus sp. P1Y (Prokaryotes > Bacteria > Actinomycetota > Rhodococcus)
Projected from a reference pathway through KEGG orthologs, so not all of it need apply to this organism.
Class: Human Diseases > Drug resistance: antimicrobial

[Genes]
  D8W71_12185: D-alanine--D-alanine ligase [K01921; EC 6.3.2.4]
  D8W71_14815: D-alanine--D-alanine ligase [K01921; EC 6.3.2.4]
  D8W71_13090: alanine racemase [K01775; EC 5.1.1.1]
  D8W71_18740: UDP-N-acetylmuramoyl-tripeptide--D-alanyl-D-alanine ligase [K01929; EC 6.3.2.10]
  D8W71_18735: phospho-N-acetylmuramoyl-pentapeptide-transferase [K01000; EC 2.7.8.13]
  D8W71_26850: phospho-N-acetylmuramoyl-pentapeptide-transferase [K01000; EC 2.7.8.13]
  murG (D8W71_18720): undecaprenyldiphospho-muramoylpentapeptide beta-N-acetylglucosaminyltransferase [K02563; EC 2.4.1.227]
